A KEGG organism pathway
Organism: Klebsiella pneumoniae 32192 (Prokaryotes > Bacteria > Enterobacteria > Klebsiella)
Projected from a reference pathway through KEGG orthologs, so not all of it need apply to this organism.

[Reactions]
- Succinate + Quinone => Fumarate + Hydroquinone. Quinone + Succinate <=> Hydroquinone + Fumarate (R02164, EC 1.3.5.1). Catalysed by succinate dehydrogenase flavoprotein subunit: sdhA (KU54_018595); succinate dehydrogenase iron-sulfur subunit: sdhB (KU54_018590); succinate dehydrogenase cytochrome b subunit: sdhC (KU54_018605); succinate dehydrogenase membrane anchor subunit: sdhD (KU54_018600); succinate dehydrogenase flavoprotein subunit: KU54_024545; succinate dehydrogenase iron-sulfur subunit: KU54_024550; succinate dehydrogenase subunit C: KU54_024555; succinate dehydrogenase subunit D: KU54_024560.
- Ubiquinone + NADH + H+ => Ubiquinol + NAD+. Ubiquinone + NADH + H+ + 4 H+ <=> Ubiquinol + NAD+ + 4 H+ (R11945, EC 7.1.1.2). Catalysed by NADH-quinone oxidoreductase subunit A: KU54_007680; NADH-quinone oxidoreductase subunit B: KU54_007685; NADH-quinone oxidoreductase subunit E: KU54_007695; NADH-quinone oxidoreductase subunit F: KU54_007700; NADH-quinone oxidoreductase subunit G: KU54_007705; NADH-quinone oxidoreductase subunit H: KU54_007710; NADH-quinone oxidoreductase subunit I: KU54_007715; NADH-quinone oxidoreductase subunit J: KU54_007720; NADH-quinone oxidoreductase subunit K: KU54_007725; NADH-quinone oxidoreductase subunit L: KU54_007730; NADH-quinone oxidoreductase subunit M: KU54_007735; NADH-quinone oxidoreductase subunit N: KU54_007740; NADH-quinone oxidoreductase subunit C/D: KU54_007690.

[Other genes on the map]
- KU54_016230: NADH dehydrogenase [K03885; EC 1.6.5.9]
- KU54_020815: protoheme IX farnesyltransferase [K02257; EC 2.5.1.141]
- KU54_020810: cytochrome o ubiquinol oxidase subunit IV [K02300]
- KU54_020805: cytochrome o ubiquinol oxidase subunit III [K02299]
- KU54_020800: cytochrome o ubiquinol oxidase subunit I [K02298; EC 7.1.1.3]
- KU54_020795: cytochrome o ubiquinol oxidase subunit II [K02297; EC 7.1.1.3]
- KU54_018560: cytochrome d terminal oxidase subunit 1 [K00425; EC 7.1.1.7]
- KU54_016005: cytochrome D ubiquinol oxidase subunit I [K00425; EC 7.1.1.7]
- KU54_018555: cytochrome d ubiquinol oxidase subunit 2 [K00426; EC 7.1.1.7]
- KU54_011795: ubiquinol oxidase subunit II [K00426; EC 7.1.1.7]
- KU54_016000: ubiquinol oxidase subunit II [K00426; EC 7.1.1.7]
- KU54_018550: hypothetical protein [K00424; EC 7.1.1.7]
- KU54_026830: ATP F0F1 synthase subunit alpha [K02111; EC 7.1.2.2, 7.2.2.1]
- KU54_026840: ATP synthase F0F1 subunit beta [K02112; EC 7.1.2.2, 7.2.2.1]
- KU54_026835: ATP F0F1 synthase subunit gamma [K02115]
- KU54_026825: ATP F0F1 synthase subunit delta [K02113]
- atpC (KU54_026845): ATP synthase F0F1 subunit epsilon [K02114]
- KU54_026810: ATP synthase F0F1 subunit A [K02108]
- KU54_026820: ATP F0F1 synthase subunit B [K02109]
- KU54_026815: ATP F0F1 synthase subunit C [K02110]
- KU54_024215: inorganic pyrophosphatase [K01507; EC 3.6.1.1]
- KU54_012205: potassium ABC transporter ATPase [K01507; EC 3.6.1.1]
- KU54_006895: polyphosphate kinase [K00937; EC 2.7.4.1]
- KU54_012150: polyphosphate kinase [K22468; EC 2.7.4.34]

[Compounds on the reference map, across all species]
H2O; ATP; NAD+; NADH; Oxygen; ADP; Orthophosphate; Diphosphate; Succinate; H+; Fumarate; Triphosphate

This pathway is Oxidative phosphorylation - Klebsiella pneumoniae 32192.
KEGG pathway kpne00190
Class: Metabolism > Energy metabolism

[Modules complete in this genome]
- Fumarate reductase, prokaryotes (M00150)
- Cytochrome bd ubiquinol oxidase (M00153)
- NADH:quinone oxidoreductase, prokaryotes (M00144)
- Succinate dehydrogenase, prokaryotes (M00149)
- Cytochrome o ubiquinol oxidase (M00417)
- F-type ATPase, prokaryotes and chloroplasts (M00157)
